AGORA2 Klebsiella pneumoniae subsp pneumoniae KPNIH12: Vitamin A metabolism
Organism: Klebsiella pneumoniae subsp pneumoniae KPNIH12
6 reactions and 20 genes.
Reactions are grouped by the subsystem they have in other AGORA2 strains.

- NAD+ + All-trans-Retinol <-> H+ + NADH + All-trans-Retinal in the cytoplasm. Retinol Dehydrogenase (All-Trans) (EC 1.1.1.1, 1.1.1.105), encoded by KPNIH12_RS12115 or WP_004151585.1 or KPNIH12_RS0127845 or KPNIH12_RS04945 or KPNIH12_RS02445 or WP_002886990.1 or WP_002901714.1 or KPNIH12_RS14420 or WP_002901258.1 or WP_004151164.1 or WP_004151427.1 or KPNIH12_RS15090 or KPNIH12_RS20890 or WP_002904422.1.
- H2O + NAD+ + All-trans-Retinal -> 2 H+ + NADH + all-trans-retinoate in the cytoplasm. Retinal Dehydrogenase (EC 1.2.1.36), encoded by WP_004151587.1 or KPNIH12_RS12750.
- All-trans-Retinol <-> 11-cis-retinol in the cytoplasm. Retinol Isomerase (11-Cis) (EC 5.2.1.7), encoded by WP_002922909.1.
- Palmitoyl-CoA (n-C16:0CoA) + 11-cis-retinol <-> 11-Cis-Retinyl-Palmitate + CoA in the cytoplasm. Long-Chain-Alcohol O-Fatty-Acyltransferase (EC 2.3.1.75, 2.3.1.76, 2.3.1.135), encoded by WP_002913722.1 or KPNIH12_RS18530 or WP_002913196.1.
- Acyl coenzyme A + All-trans-Retinol <-> Retinyl Ester + CoA + H+ in the cytoplasm. Acyl-CoA:retinol O-acyltransferase, encoded by WP_002913196.1 or KPNIH12_RS18530 or WP_002913722.1.
- 9-cis-Retinal + H2O + NAD+ <-> 9-cis-retinoate + 2 H+ + NADH in the cytoplasm. retinal:NAD+ oxidoreductase, encoded by WP_004151587.1 or KPNIH12_RS12750.